GECKO model of TFA model of The Consensus Genome-Scale Metabolic Model of Yeast (SchubertP/DeleteriousGenes): Reactions with no subsystem (part 5 of 25)
Organism: Saccharomyces cerevisiae S288C
4794 reactions and 1145 genes.

reaction | equation | compartment | EC | gene rule | PMID
V_FU_AACTOOR: forward use variable for AACTOOR | 1000 flux forward coupling for R_AACTOOR => 1000 ∆rG' forward coupling for R_AACTOOR | cytoplasm | - | - | -
V_DRG_AACTOOR: transformed Gibbs energy of reaction for AACTOOR | ∆rG' for R_AACTOOR <=> ∆rG' forward coupling for R_AACTOOR | cytoplasm | - | - | -
V_RU_AATA: reverse use variable for AATA | 1000 flux reverse coupling for R_AATA => 1000 ∆rG' reverse coupling for R_AATA + simultaneous use for R_AATA | cytoplasm | - | - | -
V_DRG_AATA: transformed Gibbs energy of reaction for AATA | ∆rG' for R_AATA + ∆rG' reverse coupling for R_AATA <=> ∆rG' forward coupling for R_AATA | cytoplasm | - | - | -
V_FU_AATA: forward use variable for AATA | 1000 flux forward coupling for R_AATA => 1000 ∆rG' forward coupling for R_AATA + simultaneous use for R_AATA | cytoplasm | - | - | -
V_FU_ABFPT: forward use variable for ABFPT | 1000 flux forward coupling for R_ABFPT => 1000 ∆rG' forward coupling for R_ABFPT | cytoplasm | - | - | -
V_DRG_ABFPT: transformed Gibbs energy of reaction for ABFPT | ∆rG' for R_ABFPT <=> ∆rG' forward coupling for R_ABFPT | cytoplasm | - | - | -
V_FU_ABTD: forward use variable for ABTD | 1000 flux forward coupling for R_ABTD => 1000 ∆rG' forward coupling for R_ABTD | cytoplasm | - | - | -
V_DRG_ABTD: transformed Gibbs energy of reaction for ABTD | ∆rG' for R_ABTD <=> ∆rG' forward coupling for R_ABTD | cytoplasm | - | - | -
V_FU_ABTDG: forward use variable for ABTDG | 1000 flux forward coupling for R_ABTDG => 1000 ∆rG' forward coupling for R_ABTDG | cytoplasm | - | - | -
V_DRG_ABTDG: transformed Gibbs energy of reaction for ABTDG | ∆rG' for R_ABTDG <=> ∆rG' forward coupling for R_ABTDG | cytoplasm | - | - | -
V_RU_ABTt: reverse use variable for ABTt | 1000 flux reverse coupling for R_ABTt => 1000 ∆rG' reverse coupling for R_ABTt + simultaneous use for R_ABTt | cytoplasm | - | - | -
V_DRG_ABTt: transformed Gibbs energy of reaction for ABTt | ∆rG' for R_ABTt + ∆rG' reverse coupling for R_ABTt <=> ∆rG' forward coupling for R_ABTt | cytoplasm | - | - | -
V_FU_ABTt: forward use variable for ABTt | 1000 flux forward coupling for R_ABTt => 1000 ∆rG' forward coupling for R_ABTt + simultaneous use for R_ABTt | cytoplasm | - | - | -
V_RU_ACACT1m: reverse use variable for ACACT1m | 1000 flux reverse coupling for R_ACACT1m => 1000 ∆rG' reverse coupling for R_ACACT1m + simultaneous use for R_ACACT1m | cytoplasm | - | - | -
V_DRG_ACACT1m: transformed Gibbs energy of reaction for ACACT1m | ∆rG' for R_ACACT1m + ∆rG' reverse coupling for R_ACACT1m <=> ∆rG' forward coupling for R_ACACT1m | cytoplasm | - | - | -
V_FU_ACACT1m: forward use variable for ACACT1m | 1000 flux forward coupling for R_ACACT1m => 1000 ∆rG' forward coupling for R_ACACT1m + simultaneous use for R_ACACT1m | cytoplasm | - | - | -
V_RU_ACACT1r: reverse use variable for ACACT1r | 1000 flux reverse coupling for R_ACACT1r => 1000 ∆rG' reverse coupling for R_ACACT1r + simultaneous use for R_ACACT1r | cytoplasm | - | - | -
V_DRG_ACACT1r: transformed Gibbs energy of reaction for ACACT1r | ∆rG' for R_ACACT1r + ∆rG' reverse coupling for R_ACACT1r <=> ∆rG' forward coupling for R_ACACT1r | cytoplasm | - | - | -
V_FU_ACACT1r: forward use variable for ACACT1r | 1000 flux forward coupling for R_ACACT1r => 1000 ∆rG' forward coupling for R_ACACT1r + simultaneous use for R_ACACT1r | cytoplasm | - | - | -
V_FU_ACACT1x: forward use variable for ACACT1x | 1000 flux forward coupling for R_ACACT1x => 1000 ∆rG' forward coupling for R_ACACT1x | cytoplasm | - | - | -
V_DRG_ACACT1x: transformed Gibbs energy of reaction for ACACT1x | ∆rG' for R_ACACT1x <=> ∆rG' forward coupling for R_ACACT1x | cytoplasm | - | - | -
V_FU_ACACT3: forward use variable for ACACT3 | 1000 flux forward coupling for R_ACACT3 => 1000 ∆rG' forward coupling for R_ACACT3 | cytoplasm | - | - | -
V_DRG_ACACT3: transformed Gibbs energy of reaction for ACACT3 | ∆rG' for R_ACACT3 <=> ∆rG' forward coupling for R_ACACT3 | cytoplasm | - | - | -
V_FU_ACACT4p: forward use variable for ACACT4p | 1000 flux forward coupling for R_ACACT4p => 1000 ∆rG' forward coupling for R_ACACT4p | cytoplasm | - | - | -
V_DRG_ACACT4p: transformed Gibbs energy of reaction for ACACT4p | ∆rG' for R_ACACT4p <=> ∆rG' forward coupling for R_ACACT4p | cytoplasm | - | - | -
V_FU_ACACT6p: forward use variable for ACACT6p | 1000 flux forward coupling for R_ACACT6p => 1000 ∆rG' forward coupling for R_ACACT6p | cytoplasm | - | - | -
V_DRG_ACACT6p: transformed Gibbs energy of reaction for ACACT6p | ∆rG' for R_ACACT6p <=> ∆rG' forward coupling for R_ACACT6p | cytoplasm | - | - | -
V_FU_ACACT7p: forward use variable for ACACT7p | 1000 flux forward coupling for R_ACACT7p => 1000 ∆rG' forward coupling for R_ACACT7p | cytoplasm | - | - | -
V_DRG_ACACT7p: transformed Gibbs energy of reaction for ACACT7p | ∆rG' for R_ACACT7p <=> ∆rG' forward coupling for R_ACACT7p | cytoplasm | - | - | -
V_FU_ACACT8p: forward use variable for ACACT8p | 1000 flux forward coupling for R_ACACT8p => 1000 ∆rG' forward coupling for R_ACACT8p | cytoplasm | - | - | -
V_DRG_ACACT8p: transformed Gibbs energy of reaction for ACACT8p | ∆rG' for R_ACACT8p <=> ∆rG' forward coupling for R_ACACT8p | cytoplasm | - | - | -
V_FU_ACALDCD: forward use variable for ACALDCD | 1000 flux forward coupling for R_ACALDCD => 1000 ∆rG' forward coupling for R_ACALDCD | cytoplasm | - | - | -
V_DRG_ACALDCD: transformed Gibbs energy of reaction for ACALDCD | ∆rG' for R_ACALDCD <=> ∆rG' forward coupling for R_ACALDCD | cytoplasm | - | - | -
V_RU_ACALDt: reverse use variable for ACALDt | 1000 flux reverse coupling for R_ACALDt => 1000 ∆rG' reverse coupling for R_ACALDt + simultaneous use for R_ACALDt | cytoplasm | - | - | -
V_DRG_ACALDt: transformed Gibbs energy of reaction for ACALDt | ∆rG' for R_ACALDt + ∆rG' reverse coupling for R_ACALDt <=> ∆rG' forward coupling for R_ACALDt | cytoplasm | - | - | -
V_FU_ACALDt: forward use variable for ACALDt | 1000 flux forward coupling for R_ACALDt => 1000 ∆rG' forward coupling for R_ACALDt + simultaneous use for R_ACALDt | cytoplasm | - | - | -
V_RU_ACALDtm: reverse use variable for ACALDtm | 1000 flux reverse coupling for R_ACALDtm => 1000 ∆rG' reverse coupling for R_ACALDtm + simultaneous use for R_ACALDtm | cytoplasm | - | - | -
V_DRG_ACALDtm: transformed Gibbs energy of reaction for ACALDtm | ∆rG' for R_ACALDtm + ∆rG' reverse coupling for R_ACALDtm <=> ∆rG' forward coupling for R_ACALDtm | cytoplasm | - | - | -
V_FU_ACALDtm: forward use variable for ACALDtm | 1000 flux forward coupling for R_ACALDtm => 1000 ∆rG' forward coupling for R_ACALDtm + simultaneous use for R_ACALDtm | cytoplasm | - | - | -
V_FU_ACCOAC: forward use variable for ACCOAC | 1000 flux forward coupling for R_ACCOAC => 1000 ∆rG' forward coupling for R_ACCOAC | cytoplasm | - | - | -
V_DRG_ACCOAC: transformed Gibbs energy of reaction for ACCOAC | ∆rG' for R_ACCOAC <=> ∆rG' forward coupling for R_ACCOAC | cytoplasm | - | - | -
V_FU_ACCOACrm: forward use variable for ACCOACrm | 1000 flux forward coupling for R_ACCOACrm => 1000 ∆rG' forward coupling for R_ACCOACrm | cytoplasm | - | - | -
V_DRG_ACCOACrm: transformed Gibbs energy of reaction for ACCOACrm | ∆rG' for R_ACCOACrm <=> ∆rG' forward coupling for R_ACCOACrm | cytoplasm | - | - | -
V_RU_ACCOAtn: reverse use variable for ACCOAtn | 1000 flux reverse coupling for R_ACCOAtn => 1000 ∆rG' reverse coupling for R_ACCOAtn + simultaneous use for R_ACCOAtn | cytoplasm | - | - | -
V_DRG_ACCOAtn: transformed Gibbs energy of reaction for ACCOAtn | ∆rG' for R_ACCOAtn + ∆rG' reverse coupling for R_ACCOAtn <=> ∆rG' forward coupling for R_ACCOAtn | cytoplasm | - | - | -
V_FU_ACCOAtn: forward use variable for ACCOAtn | 1000 flux forward coupling for R_ACCOAtn => 1000 ∆rG' forward coupling for R_ACCOAtn + simultaneous use for R_ACCOAtn | cytoplasm | - | - | -
V_RU_ACGLUtd: reverse use variable for ACGLUtd | 1000 flux reverse coupling for R_ACGLUtd => 1000 ∆rG' reverse coupling for R_ACGLUtd + simultaneous use for R_ACGLUtd | cytoplasm | - | - | -
V_DRG_ACGLUtd: transformed Gibbs energy of reaction for ACGLUtd | ∆rG' for R_ACGLUtd + ∆rG' reverse coupling for R_ACGLUtd <=> ∆rG' forward coupling for R_ACGLUtd | cytoplasm | - | - | -
V_FU_ACGLUtd: forward use variable for ACGLUtd | 1000 flux forward coupling for R_ACGLUtd => 1000 ∆rG' forward coupling for R_ACGLUtd + simultaneous use for R_ACGLUtd | cytoplasm | - | - | -
V_RU_ACGLUtm: reverse use variable for ACGLUtm | 1000 flux reverse coupling for R_ACGLUtm => 1000 ∆rG' reverse coupling for R_ACGLUtm + simultaneous use for R_ACGLUtm | cytoplasm | - | - | -
V_DRG_ACGLUtm: transformed Gibbs energy of reaction for ACGLUtm | ∆rG' for R_ACGLUtm + ∆rG' reverse coupling for R_ACGLUtm <=> ∆rG' forward coupling for R_ACGLUtm | cytoplasm | - | - | -
V_FU_ACGLUtm: forward use variable for ACGLUtm | 1000 flux forward coupling for R_ACGLUtm => 1000 ∆rG' forward coupling for R_ACGLUtm + simultaneous use for R_ACGLUtm | cytoplasm | - | - | -
V_RU_ACGSm: reverse use variable for ACGSm | 1000 flux reverse coupling for R_ACGSm => 1000 ∆rG' reverse coupling for R_ACGSm + simultaneous use for R_ACGSm | cytoplasm | - | - | -
V_DRG_ACGSm: transformed Gibbs energy of reaction for ACGSm | ∆rG' for R_ACGSm + ∆rG' reverse coupling for R_ACGSm <=> ∆rG' forward coupling for R_ACGSm | cytoplasm | - | - | -
V_FU_ACGSm: forward use variable for ACGSm | 1000 flux forward coupling for R_ACGSm => 1000 ∆rG' forward coupling for R_ACGSm + simultaneous use for R_ACGSm | cytoplasm | - | - | -
V_FU_ACHLE2: forward use variable for ACHLE2 | 1000 flux forward coupling for R_ACHLE2 => 1000 ∆rG' forward coupling for R_ACHLE2 | cytoplasm | - | - | -
V_DRG_ACHLE2: transformed Gibbs energy of reaction for ACHLE2 | ∆rG' for R_ACHLE2 <=> ∆rG' forward coupling for R_ACHLE2 | cytoplasm | - | - | -
V_RU_ACN_a_m: reverse use variable for ACN_a_m | 1000 flux reverse coupling for R_ACN_a_m => 1000 ∆rG' reverse coupling for R_ACN_a_m + simultaneous use for R_ACN_a_m | cytoplasm | - | - | -
V_DRG_ACN_a_m: transformed Gibbs energy of reaction for ACN_a_m | ∆rG' for R_ACN_a_m + ∆rG' reverse coupling for R_ACN_a_m <=> ∆rG' forward coupling for R_ACN_a_m | cytoplasm | - | - | -
V_FU_ACN_a_m: forward use variable for ACN_a_m | 1000 flux forward coupling for R_ACN_a_m => 1000 ∆rG' forward coupling for R_ACN_a_m + simultaneous use for R_ACN_a_m | cytoplasm | - | - | -
V_RU_ACN_b_m: reverse use variable for ACN_b_m | 1000 flux reverse coupling for R_ACN_b_m => 1000 ∆rG' reverse coupling for R_ACN_b_m + simultaneous use for R_ACN_b_m | cytoplasm | - | - | -
V_DRG_ACN_b_m: transformed Gibbs energy of reaction for ACN_b_m | ∆rG' for R_ACN_b_m + ∆rG' reverse coupling for R_ACN_b_m <=> ∆rG' forward coupling for R_ACN_b_m | cytoplasm | - | - | -
V_FU_ACN_b_m: forward use variable for ACN_b_m | 1000 flux forward coupling for R_ACN_b_m => 1000 ∆rG' forward coupling for R_ACN_b_m + simultaneous use for R_ACN_b_m | cytoplasm | - | - | -
V_FU_ACOAHim: forward use variable for ACOAHim | 1000 flux forward coupling for R_ACOAHim => 1000 ∆rG' forward coupling for R_ACOAHim | cytoplasm | - | - | -
V_DRG_ACOAHim: transformed Gibbs energy of reaction for ACOAHim | ∆rG' for R_ACOAHim <=> ∆rG' forward coupling for R_ACOAHim | cytoplasm | - | - | -
V_FU_ACOAO5p: forward use variable for ACOAO5p | 1000 flux forward coupling for R_ACOAO5p => 1000 ∆rG' forward coupling for R_ACOAO5p | cytoplasm | - | - | -
V_DRG_ACOAO5p: transformed Gibbs energy of reaction for ACOAO5p | ∆rG' for R_ACOAO5p <=> ∆rG' forward coupling for R_ACOAO5p | cytoplasm | - | - | -
V_FU_ACOAO6p: forward use variable for ACOAO6p | 1000 flux forward coupling for R_ACOAO6p => 1000 ∆rG' forward coupling for R_ACOAO6p | cytoplasm | - | - | -
V_DRG_ACOAO6p: transformed Gibbs energy of reaction for ACOAO6p | ∆rG' for R_ACOAO6p <=> ∆rG' forward coupling for R_ACOAO6p | cytoplasm | - | - | -
V_FU_ACOAO8p: forward use variable for ACOAO8p | 1000 flux forward coupling for R_ACOAO8p => 1000 ∆rG' forward coupling for R_ACOAO8p | cytoplasm | - | - | -
V_DRG_ACOAO8p: transformed Gibbs energy of reaction for ACOAO8p | ∆rG' for R_ACOAO8p <=> ∆rG' forward coupling for R_ACOAO8p | cytoplasm | - | - | -
V_FU_ACOAO9p: forward use variable for ACOAO9p | 1000 flux forward coupling for R_ACOAO9p => 1000 ∆rG' forward coupling for R_ACOAO9p | cytoplasm | - | - | -
V_DRG_ACOAO9p: transformed Gibbs energy of reaction for ACOAO9p | ∆rG' for R_ACOAO9p <=> ∆rG' forward coupling for R_ACOAO9p | cytoplasm | - | - | -
V_RU_ACONIs: reverse use variable for ACONIs | 1000 flux reverse coupling for R_ACONIs => 1000 ∆rG' reverse coupling for R_ACONIs + simultaneous use for R_ACONIs | cytoplasm | - | - | -
V_DRG_ACONIs: transformed Gibbs energy of reaction for ACONIs | ∆rG' for R_ACONIs + ∆rG' reverse coupling for R_ACONIs <=> ∆rG' forward coupling for R_ACONIs | cytoplasm | - | - | -
V_FU_ACONIs: forward use variable for ACONIs | 1000 flux forward coupling for R_ACONIs => 1000 ∆rG' forward coupling for R_ACONIs + simultaneous use for R_ACONIs | cytoplasm | - | - | -
V_RU_ACONT3m: reverse use variable for ACONT3m | 1000 flux reverse coupling for R_ACONT3m => 1000 ∆rG' reverse coupling for R_ACONT3m + simultaneous use for R_ACONT3m | cytoplasm | - | - | -
V_DRG_ACONT3m: transformed Gibbs energy of reaction for ACONT3m | ∆rG' for R_ACONT3m + ∆rG' reverse coupling for R_ACONT3m <=> ∆rG' forward coupling for R_ACONT3m | cytoplasm | - | - | -
V_FU_ACONT3m: forward use variable for ACONT3m | 1000 flux forward coupling for R_ACONT3m => 1000 ∆rG' forward coupling for R_ACONT3m + simultaneous use for R_ACONT3m | cytoplasm | - | - | -
V_RU_ACONTa: reverse use variable for ACONTa | 1000 flux reverse coupling for R_ACONTa => 1000 ∆rG' reverse coupling for R_ACONTa + simultaneous use for R_ACONTa | cytoplasm | - | - | -
V_DRG_ACONTa: transformed Gibbs energy of reaction for ACONTa | ∆rG' for R_ACONTa + ∆rG' reverse coupling for R_ACONTa <=> ∆rG' forward coupling for R_ACONTa | cytoplasm | - | - | -
V_FU_ACONTa: forward use variable for ACONTa | 1000 flux forward coupling for R_ACONTa => 1000 ∆rG' forward coupling for R_ACONTa + simultaneous use for R_ACONTa | cytoplasm | - | - | -
V_RU_ACONTb: reverse use variable for ACONTb | 1000 flux reverse coupling for R_ACONTb => 1000 ∆rG' reverse coupling for R_ACONTb + simultaneous use for R_ACONTb | cytoplasm | - | - | -
V_DRG_ACONTb: transformed Gibbs energy of reaction for ACONTb | ∆rG' for R_ACONTb + ∆rG' reverse coupling for R_ACONTb <=> ∆rG' forward coupling for R_ACONTb | cytoplasm | - | - | -
V_FU_ACONTb: forward use variable for ACONTb | 1000 flux forward coupling for R_ACONTb => 1000 ∆rG' forward coupling for R_ACONTb + simultaneous use for R_ACONTb | cytoplasm | - | - | -
V_RU_ACONTm: reverse use variable for ACONTm | 1000 flux reverse coupling for R_ACONTm => 1000 ∆rG' reverse coupling for R_ACONTm + simultaneous use for R_ACONTm | cytoplasm | - | - | -
V_DRG_ACONTm: transformed Gibbs energy of reaction for ACONTm | ∆rG' for R_ACONTm + ∆rG' reverse coupling for R_ACONTm <=> ∆rG' forward coupling for R_ACONTm | cytoplasm | - | - | -
V_FU_ACONTm: forward use variable for ACONTm | 1000 flux forward coupling for R_ACONTm => 1000 ∆rG' forward coupling for R_ACONTm + simultaneous use for R_ACONTm | cytoplasm | - | - | -
V_FU_ACOTAim: forward use variable for ACOTAim | 1000 flux forward coupling for R_ACOTAim => 1000 ∆rG' forward coupling for R_ACOTAim | cytoplasm | - | - | -
V_DRG_ACOTAim: transformed Gibbs energy of reaction for ACOTAim | ∆rG' for R_ACOTAim <=> ∆rG' forward coupling for R_ACOTAim | cytoplasm | - | - | -
V_RU_ACP1_FMN: reverse use variable for ACP1_FMN | 1000 flux reverse coupling for R_ACP1_FMN => 1000 ∆rG' reverse coupling for R_ACP1_FMN + simultaneous use for R_ACP1_FMN | cytoplasm | - | - | -
V_DRG_ACP1_FMN: transformed Gibbs energy of reaction for ACP1_FMN | ∆rG' for R_ACP1_FMN + ∆rG' reverse coupling for R_ACP1_FMN <=> ∆rG' forward coupling for R_ACP1_FMN | cytoplasm | - | - | -
V_FU_ACP1_FMN: forward use variable for ACP1_FMN | 1000 flux forward coupling for R_ACP1_FMN => 1000 ∆rG' forward coupling for R_ACP1_FMN + simultaneous use for R_ACP1_FMN | cytoplasm | - | - | -
V_FU_ACP1e: forward use variable for ACP1e | 1000 flux forward coupling for R_ACP1e => 1000 ∆rG' forward coupling for R_ACP1e | cytoplasm | - | - | -
V_FU_ACRNtm: forward use variable for ACRNtm | 1000 flux forward coupling for R_ACRNtm => 1000 ∆rG' forward coupling for R_ACRNtm | cytoplasm | - | - | -
V_DRG_ACRNtm: transformed Gibbs energy of reaction for ACRNtm | ∆rG' for R_ACRNtm <=> ∆rG' forward coupling for R_ACRNtm | cytoplasm | - | - | -
V_FU_ACRNtp: forward use variable for ACRNtp | 1000 flux forward coupling for R_ACRNtp => 1000 ∆rG' forward coupling for R_ACRNtp | cytoplasm | - | - | -
V_DRG_ACRNtp: transformed Gibbs energy of reaction for ACRNtp | ∆rG' for R_ACRNtp <=> ∆rG' forward coupling for R_ACRNtp | cytoplasm | - | - | -
V_FU_ACS: forward use variable for ACS | 1000 flux forward coupling for R_ACS => 1000 ∆rG' forward coupling for R_ACS | cytoplasm | - | - | -
V_DRG_ACS: transformed Gibbs energy of reaction for ACS | ∆rG' for R_ACS <=> ∆rG' forward coupling for R_ACS | cytoplasm | - | - | -
V_RU_ACSERtmi: reverse use variable for ACSERtmi | 1000 flux reverse coupling for R_ACSERtmi => 1000 ∆rG' reverse coupling for R_ACSERtmi + simultaneous use for R_ACSERtmi | cytoplasm | - | - | -
V_DRG_ACSERtmi: transformed Gibbs energy of reaction for ACSERtmi | ∆rG' for R_ACSERtmi + ∆rG' reverse coupling for R_ACSERtmi <=> ∆rG' forward coupling for R_ACSERtmi | cytoplasm | - | - | -
V_FU_ACSERtmi: forward use variable for ACSERtmi | 1000 flux forward coupling for R_ACSERtmi => 1000 ∆rG' forward coupling for R_ACSERtmi + simultaneous use for R_ACSERtmi | cytoplasm | - | - | -
V_FU_ACSm: forward use variable for ACSm | 1000 flux forward coupling for R_ACSm => 1000 ∆rG' forward coupling for R_ACSm | cytoplasm | - | - | -
V_DRG_ACSm: transformed Gibbs energy of reaction for ACSm | ∆rG' for R_ACSm <=> ∆rG' forward coupling for R_ACSm | cytoplasm | - | - | -
V_FU_ACTD: forward use variable for ACTD | 1000 flux forward coupling for R_ACTD => 1000 ∆rG' forward coupling for R_ACTD | cytoplasm | - | - | -
V_DRG_ACTD: transformed Gibbs energy of reaction for ACTD | ∆rG' for R_ACTD <=> ∆rG' forward coupling for R_ACTD | cytoplasm | - | - | -
V_RU_ACTNt2r: reverse use variable for ACTNt2r | 1000 flux reverse coupling for R_ACTNt2r => 1000 ∆rG' reverse coupling for R_ACTNt2r + simultaneous use for R_ACTNt2r | cytoplasm | - | - | -
V_DRG_ACTNt2r: transformed Gibbs energy of reaction for ACTNt2r | ∆rG' for R_ACTNt2r + ∆rG' reverse coupling for R_ACTNt2r <=> ∆rG' forward coupling for R_ACTNt2r | cytoplasm | - | - | -
V_FU_ACTNt2r: forward use variable for ACTNt2r | 1000 flux forward coupling for R_ACTNt2r => 1000 ∆rG' forward coupling for R_ACTNt2r + simultaneous use for R_ACTNt2r | cytoplasm | - | - | -
V_RU_ACtr: reverse use variable for ACtr | 1000 flux reverse coupling for R_ACtr => 1000 ∆rG' reverse coupling for R_ACtr + simultaneous use for R_ACtr | cytoplasm | - | - | -
V_DRG_ACtr: transformed Gibbs energy of reaction for ACtr | ∆rG' for R_ACtr + ∆rG' reverse coupling for R_ACtr <=> ∆rG' forward coupling for R_ACtr | cytoplasm | - | - | -
V_FU_ACtr: forward use variable for ACtr | 1000 flux forward coupling for R_ACtr => 1000 ∆rG' forward coupling for R_ACtr + simultaneous use for R_ACtr | cytoplasm | - | - | -
V_FU_ADA: forward use variable for ADA | 1000 flux forward coupling for R_ADA => 1000 ∆rG' forward coupling for R_ADA | cytoplasm | - | - | -
V_DRG_ADA: transformed Gibbs energy of reaction for ADA | ∆rG' for R_ADA <=> ∆rG' forward coupling for R_ADA | cytoplasm | - | - | -
V_FU_ADCL: forward use variable for ADCL | 1000 flux forward coupling for R_ADCL => 1000 ∆rG' forward coupling for R_ADCL | cytoplasm | - | - | -
V_DRG_ADCL: transformed Gibbs energy of reaction for ADCL | ∆rG' for R_ADCL <=> ∆rG' forward coupling for R_ADCL | cytoplasm | - | - | -
V_FU_ADCS: forward use variable for ADCS | 1000 flux forward coupling for R_ADCS => 1000 ∆rG' forward coupling for R_ADCS | cytoplasm | - | - | -
V_DRG_ADCS: transformed Gibbs energy of reaction for ADCS | ∆rG' for R_ADCS <=> ∆rG' forward coupling for R_ADCS | cytoplasm | - | - | -
V_FU_ADD: forward use variable for ADD | 1000 flux forward coupling for R_ADD => 1000 ∆rG' forward coupling for R_ADD | cytoplasm | - | - | -
V_DRG_ADD: transformed Gibbs energy of reaction for ADD | ∆rG' for R_ADD <=> ∆rG' forward coupling for R_ADD | cytoplasm | - | - | -
V_FU_ADEt2: forward use variable for ADEt2 | 1000 flux forward coupling for R_ADEt2 => 1000 ∆rG' forward coupling for R_ADEt2 | cytoplasm | - | - | -
V_RU_ADEtm: reverse use variable for ADEtm | 1000 flux reverse coupling for R_ADEtm => 1000 ∆rG' reverse coupling for R_ADEtm + simultaneous use for R_ADEtm | cytoplasm | - | - | -
V_DRG_ADEtm: transformed Gibbs energy of reaction for ADEtm | ∆rG' for R_ADEtm + ∆rG' reverse coupling for R_ADEtm <=> ∆rG' forward coupling for R_ADEtm | cytoplasm | - | - | -
V_FU_ADEtm: forward use variable for ADEtm | 1000 flux forward coupling for R_ADEtm => 1000 ∆rG' forward coupling for R_ADEtm + simultaneous use for R_ADEtm | cytoplasm | - | - | -
V_FU_ADK1: forward use variable for ADK1 | 1000 flux forward coupling for R_ADK1 => 1000 ∆rG' forward coupling for R_ADK1 | cytoplasm | - | - | -
V_DRG_ADK1: transformed Gibbs energy of reaction for ADK1 | ∆rG' for R_ADK1 <=> ∆rG' forward coupling for R_ADK1 | cytoplasm | - | - | -
V_FU_ADK1m: forward use variable for ADK1m | 1000 flux forward coupling for R_ADK1m => 1000 ∆rG' forward coupling for R_ADK1m | cytoplasm | - | - | -
V_DRG_ADK1m: transformed Gibbs energy of reaction for ADK1m | ∆rG' for R_ADK1m <=> ∆rG' forward coupling for R_ADK1m | cytoplasm | - | - | -
V_RU_ADK3m: reverse use variable for ADK3m | 1000 flux reverse coupling for R_ADK3m => 1000 ∆rG' reverse coupling for R_ADK3m + simultaneous use for R_ADK3m | cytoplasm | - | - | -
V_DRG_ADK3m: transformed Gibbs energy of reaction for ADK3m | ∆rG' for R_ADK3m + ∆rG' reverse coupling for R_ADK3m <=> ∆rG' forward coupling for R_ADK3m | cytoplasm | - | - | -
V_FU_ADK3m: forward use variable for ADK3m | 1000 flux forward coupling for R_ADK3m => 1000 ∆rG' forward coupling for R_ADK3m + simultaneous use for R_ADK3m | cytoplasm | - | - | -
V_FU_ADMDC: forward use variable for ADMDC | 1000 flux forward coupling for R_ADMDC => 1000 ∆rG' forward coupling for R_ADMDC | cytoplasm | - | - | -
V_DRG_ADMDC: transformed Gibbs energy of reaction for ADMDC | ∆rG' for R_ADMDC <=> ∆rG' forward coupling for R_ADMDC | cytoplasm | - | - | -
V_FU_ADNCYC: forward use variable for ADNCYC | 1000 flux forward coupling for R_ADNCYC => 1000 ∆rG' forward coupling for R_ADNCYC | cytoplasm | - | - | -
V_DRG_ADNCYC: transformed Gibbs energy of reaction for ADNCYC | ∆rG' for R_ADNCYC <=> ∆rG' forward coupling for R_ADNCYC | cytoplasm | - | - | -
V_FU_ADNK1: forward use variable for ADNK1 | 1000 flux forward coupling for R_ADNK1 => 1000 ∆rG' forward coupling for R_ADNK1 | cytoplasm | - | - | -
V_DRG_ADNK1: transformed Gibbs energy of reaction for ADNK1 | ∆rG' for R_ADNK1 <=> ∆rG' forward coupling for R_ADNK1 | cytoplasm | - | - | -
V_FU_ADNt2: forward use variable for ADNt2 | 1000 flux forward coupling for R_ADNt2 => 1000 ∆rG' forward coupling for R_ADNt2 | cytoplasm | - | - | -
V_RU_ADPRIBt: reverse use variable for ADPRIBt | 1000 flux reverse coupling for R_ADPRIBt => 1000 ∆rG' reverse coupling for R_ADPRIBt + simultaneous use for R_ADPRIBt | cytoplasm | - | - | -
V_DRG_ADPRIBt: transformed Gibbs energy of reaction for ADPRIBt | ∆rG' for R_ADPRIBt + ∆rG' reverse coupling for R_ADPRIBt <=> ∆rG' forward coupling for R_ADPRIBt | cytoplasm | - | - | -
V_FU_ADPRIBt: forward use variable for ADPRIBt | 1000 flux forward coupling for R_ADPRIBt => 1000 ∆rG' forward coupling for R_ADPRIBt + simultaneous use for R_ADPRIBt | cytoplasm | - | - | -
V_FU_ADPT: forward use variable for ADPT | 1000 flux forward coupling for R_ADPT => 1000 ∆rG' forward coupling for R_ADPT | cytoplasm | - | - | -
V_DRG_ADPT: transformed Gibbs energy of reaction for ADPT | ∆rG' for R_ADPT <=> ∆rG' forward coupling for R_ADPT | cytoplasm | - | - | -
V_FU_ADSK: forward use variable for ADSK | 1000 flux forward coupling for R_ADSK => 1000 ∆rG' forward coupling for R_ADSK | cytoplasm | - | - | -
V_DRG_ADSK: transformed Gibbs energy of reaction for ADSK | ∆rG' for R_ADSK <=> ∆rG' forward coupling for R_ADSK | cytoplasm | - | - | -
V_RU_ADSL1r: reverse use variable for ADSL1r | 1000 flux reverse coupling for R_ADSL1r => 1000 ∆rG' reverse coupling for R_ADSL1r + simultaneous use for R_ADSL1r | cytoplasm | - | - | -
V_DRG_ADSL1r: transformed Gibbs energy of reaction for ADSL1r | ∆rG' for R_ADSL1r + ∆rG' reverse coupling for R_ADSL1r <=> ∆rG' forward coupling for R_ADSL1r | cytoplasm | - | - | -
V_FU_ADSL1r: forward use variable for ADSL1r | 1000 flux forward coupling for R_ADSL1r => 1000 ∆rG' forward coupling for R_ADSL1r + simultaneous use for R_ADSL1r | cytoplasm | - | - | -
V_FU_ADSS: forward use variable for ADSS | 1000 flux forward coupling for R_ADSS => 1000 ∆rG' forward coupling for R_ADSS | cytoplasm | - | - | -
V_DRG_ADSS: transformed Gibbs energy of reaction for ADSS | ∆rG' for R_ADSS <=> ∆rG' forward coupling for R_ADSS | cytoplasm | - | - | -
V_RU_AHCYStm: reverse use variable for AHCYStm | 1000 flux reverse coupling for R_AHCYStm => 1000 ∆rG' reverse coupling for R_AHCYStm + simultaneous use for R_AHCYStm | cytoplasm | - | - | -
V_DRG_AHCYStm: transformed Gibbs energy of reaction for AHCYStm | ∆rG' for R_AHCYStm + ∆rG' reverse coupling for R_AHCYStm <=> ∆rG' forward coupling for R_AHCYStm | cytoplasm | - | - | -
V_FU_AHCYStm: forward use variable for AHCYStm | 1000 flux forward coupling for R_AHCYStm => 1000 ∆rG' forward coupling for R_AHCYStm + simultaneous use for R_AHCYStm | cytoplasm | - | - | -
V_FU_AHCi: forward use variable for AHCi | 1000 flux forward coupling for R_AHCi => 1000 ∆rG' forward coupling for R_AHCi | cytoplasm | - | - | -
V_DRG_AHCi: transformed Gibbs energy of reaction for AHCi | ∆rG' for R_AHCi <=> ∆rG' forward coupling for R_AHCi | cytoplasm | - | - | -
V_FU_AHSERL: forward use variable for AHSERL | 1000 flux forward coupling for R_AHSERL => 1000 ∆rG' forward coupling for R_AHSERL | cytoplasm | - | - | -
V_DRG_AHSERL: transformed Gibbs energy of reaction for AHSERL | ∆rG' for R_AHSERL <=> ∆rG' forward coupling for R_AHSERL | cytoplasm | - | - | -
V_FU_AHSERL2: forward use variable for AHSERL2 | 1000 flux forward coupling for R_AHSERL2 => 1000 ∆rG' forward coupling for R_AHSERL2 | cytoplasm | - | - | -
V_DRG_AHSERL2: transformed Gibbs energy of reaction for AHSERL2 | ∆rG' for R_AHSERL2 <=> ∆rG' forward coupling for R_AHSERL2 | cytoplasm | - | - | -
V_RU_AKGCITtm: reverse use variable for AKGCITtm | 1000 flux reverse coupling for R_AKGCITtm => 1000 ∆rG' reverse coupling for R_AKGCITtm + simultaneous use for R_AKGCITtm | cytoplasm | - | - | -
V_DRG_AKGCITtm: transformed Gibbs energy of reaction for AKGCITtm | ∆rG' for R_AKGCITtm + ∆rG' reverse coupling for R_AKGCITtm <=> ∆rG' forward coupling for R_AKGCITtm | cytoplasm | - | - | -
V_FU_AKGCITtm: forward use variable for AKGCITtm | 1000 flux forward coupling for R_AKGCITtm => 1000 ∆rG' forward coupling for R_AKGCITtm + simultaneous use for R_AKGCITtm | cytoplasm | - | - | -
V_RU_AKGMAL: reverse use variable for AKGMAL | 1000 flux reverse coupling for R_AKGMAL => 1000 ∆rG' reverse coupling for R_AKGMAL + simultaneous use for R_AKGMAL | cytoplasm | - | - | -
V_DRG_AKGMAL: transformed Gibbs energy of reaction for AKGMAL | ∆rG' for R_AKGMAL + ∆rG' reverse coupling for R_AKGMAL <=> ∆rG' forward coupling for R_AKGMAL | cytoplasm | - | - | -
V_FU_AKGMAL: forward use variable for AKGMAL | 1000 flux forward coupling for R_AKGMAL => 1000 ∆rG' forward coupling for R_AKGMAL + simultaneous use for R_AKGMAL | cytoplasm | - | - | -
V_FU_AKGMALtm: forward use variable for AKGMALtm | 1000 flux forward coupling for R_AKGMALtm => 1000 ∆rG' forward coupling for R_AKGMALtm | cytoplasm | - | - | -
V_DRG_AKGMALtm: transformed Gibbs energy of reaction for AKGMALtm | ∆rG' for R_AKGMALtm <=> ∆rG' forward coupling for R_AKGMALtm | cytoplasm | - | - | -
V_RU_AKGtp: reverse use variable for AKGtp | 1000 flux reverse coupling for R_AKGtp => 1000 ∆rG' reverse coupling for R_AKGtp + simultaneous use for R_AKGtp | cytoplasm | - | - | -
V_DRG_AKGtp: transformed Gibbs energy of reaction for AKGtp | ∆rG' for R_AKGtp + ∆rG' reverse coupling for R_AKGtp <=> ∆rG' forward coupling for R_AKGtp | cytoplasm | - | - | -
V_FU_AKGtp: forward use variable for AKGtp | 1000 flux forward coupling for R_AKGtp => 1000 ∆rG' forward coupling for R_AKGtp + simultaneous use for R_AKGtp | cytoplasm | - | - | -
V_RU_ALATA_L: reverse use variable for ALATA_L | 1000 flux reverse coupling for R_ALATA_L => 1000 ∆rG' reverse coupling for R_ALATA_L + simultaneous use for R_ALATA_L | cytoplasm | - | - | -
V_DRG_ALATA_L: transformed Gibbs energy of reaction for ALATA_L | ∆rG' for R_ALATA_L + ∆rG' reverse coupling for R_ALATA_L <=> ∆rG' forward coupling for R_ALATA_L | cytoplasm | - | - | -
V_FU_ALATA_L: forward use variable for ALATA_L | 1000 flux forward coupling for R_ALATA_L => 1000 ∆rG' forward coupling for R_ALATA_L + simultaneous use for R_ALATA_L | cytoplasm | - | - | -
V_RU_ALATA_Lm: reverse use variable for ALATA_Lm | 1000 flux reverse coupling for R_ALATA_Lm => 1000 ∆rG' reverse coupling for R_ALATA_Lm + simultaneous use for R_ALATA_Lm | cytoplasm | - | - | -
V_DRG_ALATA_Lm: transformed Gibbs energy of reaction for ALATA_Lm | ∆rG' for R_ALATA_Lm + ∆rG' reverse coupling for R_ALATA_Lm <=> ∆rG' forward coupling for R_ALATA_Lm | cytoplasm | - | - | -
V_FU_ALATA_Lm: forward use variable for ALATA_Lm | 1000 flux forward coupling for R_ALATA_Lm => 1000 ∆rG' forward coupling for R_ALATA_Lm + simultaneous use for R_ALATA_Lm | cytoplasm | - | - | -
V_FU_ALAt2r: forward use variable for ALAt2r | 1000 flux forward coupling for R_ALAt2r => 1000 ∆rG' forward coupling for R_ALAt2r | cytoplasm | - | - | -
V_FU_ALAtmi: forward use variable for ALAtmi | 1000 flux forward coupling for R_ALAtmi => 1000 ∆rG' forward coupling for R_ALAtmi | cytoplasm | - | - | -
V_DRG_ALAtmi: transformed Gibbs energy of reaction for ALAtmi | ∆rG' for R_ALAtmi <=> ∆rG' forward coupling for R_ALAtmi | cytoplasm | - | - | -
V_FU_ALCD19y: forward use variable for ALCD19y | 1000 flux forward coupling for R_ALCD19y => 1000 ∆rG' forward coupling for R_ALCD19y | cytoplasm | - | - | -
V_DRG_ALCD19y: transformed Gibbs energy of reaction for ALCD19y | ∆rG' for R_ALCD19y <=> ∆rG' forward coupling for R_ALCD19y | cytoplasm | - | - | -
V_FU_ALCD25xi: forward use variable for ALCD25xi | 1000 flux forward coupling for R_ALCD25xi => 1000 ∆rG' forward coupling for R_ALCD25xi | cytoplasm | - | - | -
V_DRG_ALCD25xi: transformed Gibbs energy of reaction for ALCD25xi | ∆rG' for R_ALCD25xi <=> ∆rG' forward coupling for R_ALCD25xi | cytoplasm | - | - | -
V_FU_ALCD25xim: forward use variable for ALCD25xim | 1000 flux forward coupling for R_ALCD25xim => 1000 ∆rG' forward coupling for R_ALCD25xim | cytoplasm | - | - | -
V_DRG_ALCD25xim: transformed Gibbs energy of reaction for ALCD25xim | ∆rG' for R_ALCD25xim <=> ∆rG' forward coupling for R_ALCD25xim | cytoplasm | - | - | -
V_FU_ALCD25yi: forward use variable for ALCD25yi | 1000 flux forward coupling for R_ALCD25yi => 1000 ∆rG' forward coupling for R_ALCD25yi | cytoplasm | - | - | -
V_DRG_ALCD25yi: transformed Gibbs energy of reaction for ALCD25yi | ∆rG' for R_ALCD25yi <=> ∆rG' forward coupling for R_ALCD25yi | cytoplasm | - | - | -
V_FU_ALCD2ir: forward use variable for ALCD2ir | 1000 flux forward coupling for R_ALCD2ir => 1000 ∆rG' forward coupling for R_ALCD2ir | cytoplasm | - | - | -
V_DRG_ALCD2ir: transformed Gibbs energy of reaction for ALCD2ir | ∆rG' for R_ALCD2ir <=> ∆rG' forward coupling for R_ALCD2ir | cytoplasm | - | - | -
V_FU_ALCD2irm: forward use variable for ALCD2irm | 1000 flux forward coupling for R_ALCD2irm => 1000 ∆rG' forward coupling for R_ALCD2irm | cytoplasm | - | - | -
V_DRG_ALCD2irm: transformed Gibbs energy of reaction for ALCD2irm | ∆rG' for R_ALCD2irm <=> ∆rG' forward coupling for R_ALCD2irm | cytoplasm | - | - | -
V_FU_ALCD2x: forward use variable for ALCD2x | 1000 flux forward coupling for R_ALCD2x => 1000 ∆rG' forward coupling for R_ALCD2x | cytoplasm | - | - | -
V_DRG_ALCD2x: transformed Gibbs energy of reaction for ALCD2x | ∆rG' for R_ALCD2x <=> ∆rG' forward coupling for R_ALCD2x | cytoplasm | - | - | -
V_FU_ALDD19xr: forward use variable for ALDD19xr | 1000 flux forward coupling for R_ALDD19xr => 1000 ∆rG' forward coupling for R_ALDD19xr | cytoplasm | - | - | -
V_DRG_ALDD19xr: transformed Gibbs energy of reaction for ALDD19xr | ∆rG' for R_ALDD19xr <=> ∆rG' forward coupling for R_ALDD19xr | cytoplasm | - | - | -
V_FU_ALDD22x: forward use variable for ALDD22x | 1000 flux forward coupling for R_ALDD22x => 1000 ∆rG' forward coupling for R_ALDD22x | cytoplasm | - | - | -
V_DRG_ALDD22x: transformed Gibbs energy of reaction for ALDD22x | ∆rG' for R_ALDD22x <=> ∆rG' forward coupling for R_ALDD22x | cytoplasm | - | - | -
V_FU_ALDD2x: forward use variable for ALDD2x | 1000 flux forward coupling for R_ALDD2x => 1000 ∆rG' forward coupling for R_ALDD2x | cytoplasm | - | - | -
V_DRG_ALDD2x: transformed Gibbs energy of reaction for ALDD2x | ∆rG' for R_ALDD2x <=> ∆rG' forward coupling for R_ALDD2x | cytoplasm | - | - | -
V_FU_ALDD2xm: forward use variable for ALDD2xm | 1000 flux forward coupling for R_ALDD2xm => 1000 ∆rG' forward coupling for R_ALDD2xm | cytoplasm | - | - | -
V_DRG_ALDD2xm: transformed Gibbs energy of reaction for ALDD2xm | ∆rG' for R_ALDD2xm <=> ∆rG' forward coupling for R_ALDD2xm | cytoplasm | - | - | -
V_FU_ALDD2y: forward use variable for ALDD2y | 1000 flux forward coupling for R_ALDD2y => 1000 ∆rG' forward coupling for R_ALDD2y | cytoplasm | - | - | -
V_DRG_ALDD2y: transformed Gibbs energy of reaction for ALDD2y | ∆rG' for R_ALDD2y <=> ∆rG' forward coupling for R_ALDD2y | cytoplasm | - | - | -
V_FU_ALDD2ym: forward use variable for ALDD2ym | 1000 flux forward coupling for R_ALDD2ym => 1000 ∆rG' forward coupling for R_ALDD2ym | cytoplasm | - | - | -
V_DRG_ALDD2ym: transformed Gibbs energy of reaction for ALDD2ym | ∆rG' for R_ALDD2ym <=> ∆rG' forward coupling for R_ALDD2ym | cytoplasm | - | - | -
V_FU_ALDD32: forward use variable for ALDD32 | 1000 flux forward coupling for R_ALDD32 => 1000 ∆rG' forward coupling for R_ALDD32 | cytoplasm | - | - | -
V_DRG_ALDD32: transformed Gibbs energy of reaction for ALDD32 | ∆rG' for R_ALDD32 <=> ∆rG' forward coupling for R_ALDD32 | cytoplasm | - | - | -
V_RU_ALLTAHr: reverse use variable for ALLTAHr | 1000 flux reverse coupling for R_ALLTAHr => 1000 ∆rG' reverse coupling for R_ALLTAHr + simultaneous use for R_ALLTAHr | cytoplasm | - | - | -
V_DRG_ALLTAHr: transformed Gibbs energy of reaction for ALLTAHr | ∆rG' for R_ALLTAHr + ∆rG' reverse coupling for R_ALLTAHr <=> ∆rG' forward coupling for R_ALLTAHr | cytoplasm | - | - | -
V_FU_ALLTAHr: forward use variable for ALLTAHr | 1000 flux forward coupling for R_ALLTAHr => 1000 ∆rG' forward coupling for R_ALLTAHr + simultaneous use for R_ALLTAHr | cytoplasm | - | - | -
V_RU_ALLTN: reverse use variable for ALLTN | 1000 flux reverse coupling for R_ALLTN => 1000 ∆rG' reverse coupling for R_ALLTN + simultaneous use for R_ALLTN | cytoplasm | - | - | -
V_DRG_ALLTN: transformed Gibbs energy of reaction for ALLTN | ∆rG' for R_ALLTN + ∆rG' reverse coupling for R_ALLTN <=> ∆rG' forward coupling for R_ALLTN | cytoplasm | - | - | -
V_FU_ALLTN: forward use variable for ALLTN | 1000 flux forward coupling for R_ALLTN => 1000 ∆rG' forward coupling for R_ALLTN + simultaneous use for R_ALLTN | cytoplasm | - | - | -
V_FU_ALLTNti: forward use variable for ALLTNti | 1000 flux forward coupling for R_ALLTNti => 1000 ∆rG' forward coupling for R_ALLTNti | cytoplasm | - | - | -
V_FU_ALLTTti: forward use variable for ALLTTti | 1000 flux forward coupling for R_ALLTTti => 1000 ∆rG' forward coupling for R_ALLTTti | cytoplasm | - | - | -
V_FU_ALPHNH: forward use variable for ALPHNH | 1000 flux forward coupling for R_ALPHNH => 1000 ∆rG' forward coupling for R_ALPHNH | cytoplasm | - | - | -
V_DRG_ALPHNH: transformed Gibbs energy of reaction for ALPHNH | ∆rG' for R_ALPHNH <=> ∆rG' forward coupling for R_ALPHNH | cytoplasm | - | - | -
V_RU_AMAOTr: reverse use variable for AMAOTr | 1000 flux reverse coupling for R_AMAOTr => 1000 ∆rG' reverse coupling for R_AMAOTr + simultaneous use for R_AMAOTr | cytoplasm | - | - | -
V_DRG_AMAOTr: transformed Gibbs energy of reaction for AMAOTr | ∆rG' for R_AMAOTr + ∆rG' reverse coupling for R_AMAOTr <=> ∆rG' forward coupling for R_AMAOTr | cytoplasm | - | - | -
V_FU_AMAOTr: forward use variable for AMAOTr | 1000 flux forward coupling for R_AMAOTr => 1000 ∆rG' forward coupling for R_AMAOTr + simultaneous use for R_AMAOTr | cytoplasm | - | - | -
V_FU_AMETt2: forward use variable for AMETt2 | 1000 flux forward coupling for R_AMETt2 => 1000 ∆rG' forward coupling for R_AMETt2 | cytoplasm | - | - | -
V_RU_AMETtm: reverse use variable for AMETtm | 1000 flux reverse coupling for R_AMETtm => 1000 ∆rG' reverse coupling for R_AMETtm + simultaneous use for R_AMETtm | cytoplasm | - | - | -
V_DRG_AMETtm: transformed Gibbs energy of reaction for AMETtm | ∆rG' for R_AMETtm + ∆rG' reverse coupling for R_AMETtm <=> ∆rG' forward coupling for R_AMETtm | cytoplasm | - | - | -
V_FU_AMETtm: forward use variable for AMETtm | 1000 flux forward coupling for R_AMETtm => 1000 ∆rG' forward coupling for R_AMETtm + simultaneous use for R_AMETtm | cytoplasm | - | - | -
V_RU_AMETtn: reverse use variable for AMETtn | 1000 flux reverse coupling for R_AMETtn => 1000 ∆rG' reverse coupling for R_AMETtn + simultaneous use for R_AMETtn | cytoplasm | - | - | -